A KEGG organism pathway
Organism: Staphylococcus aureus subsp. aureus ST228/10388 (MRSA) (Prokaryotes > Bacteria > Bacilli > Staphylococcus) (part 2 of 6)
Genes are placed on KEGG's reference pathway by orthology. The organism may not use every step.

Reaction sequence 19:
Alternative to steps 4-5: N-Formimino-L-glutamate <=> L-Glutamate. N-Formimino-L-glutamate + H2O <=> L-Glutamate + Formamide (R02285, EC 3.5.3.8). Catalysed by formiminoglutamase: hutG (SAI1T1_2017270).

Reaction sequence 20:
1) Glycine + Lipoylprotein <=> [Protein]-S8-aminomethyldihydrolipoyllysine + CO2 (R03425, EC 1.4.4.2). Catalysed by glycine cleavage system P protein (glycine dehydrogenase) subunit 1: gcvPA (SAI1T1_2011150); glycine cleavage system P protein (glycine dehydrogenase) subunit 2: gcvPB (SAI1T1_2011140).
2) [Protein]-S8-aminomethyldihydrolipoyllysine + Tetrahydrofolate <=> Dihydrolipoylprotein + 5,10-Methylenetetrahydrofolate + Ammonia (R04125, EC 2.1.2.10). Catalysed by glycine cleavage system T protein (aminomethyltransferase): gcvT (SAI1T1_2011160).
3) Dihydrolipoylprotein <=> Lipoylprotein. Dihydrolipoylprotein + NAD+ <=> Lipoylprotein + NADH + H+ (R03815, EC 1.8.1.4). Catalysed by dihydrolipoyl dehydrogenase: pdhD, SAI1T1_2011040.
4) From the substrate of step 2: Glycine + Tetrahydrofolate <=> Ammonia + 5,10-Methylenetetrahydrofolate. Glycine + Tetrahydrofolate + NAD+ <=> 5,10-Methylenetetrahydrofolate + Ammonia + CO2 + NADH + H+ (R01221, EC 1.4.1.27). Catalysed by glycine cleavage system P protein (glycine dehydrogenase) subunit 1: gcvPA; glycine cleavage system P protein (glycine dehydrogenase) subunit 2: gcvPB; dihydrolipoyl dehydrogenase: pdhD, SAI1T1_2011040; glycine cleavage system T protein (aminomethyltransferase): gcvT.

Reaction sequence 21:
1) 3-Methyl-2-oxobutanoic acid + Acetyl-CoA <=> alpha-Isopropylmalate. alpha-Isopropylmalate + CoA <=> Acetyl-CoA + 3-Methyl-2-oxobutanoic acid + H2O (R01213, EC 2.3.3.13). Catalysed by 2-isopropylmalate synthase: SAI1T1_2006850, leuA (SAI1T1_2015110).
2) alpha-Isopropylmalate => (2R,3S)-3-Isopropylmalate. alpha-Isopropylmalate <=> 2-Isopropylmaleate + H2O (R03968, EC 4.2.1.33). Catalysed by 3-isopropylmalate/(R)-2-methylmalate dehydratase large subunit: leuC (SAI1T1_2015130); 3-isopropylmalate/(R)-2-methylmalate dehydratase small subunit: leuD (SAI1T1_2015140). Then: (2R,3S)-3-Isopropylmalate <=> 2-Isopropylmaleate + H2O (R04001, EC 4.2.1.33). Catalysed by 3-isopropylmalate/(R)-2-methylmalate dehydratase large subunit: leuC; 3-isopropylmalate/(R)-2-methylmalate dehydratase small subunit: leuD.
3) (2R,3S)-3-Isopropylmalate <=> 4-Methyl-2-oxopentanoate. (2R,3S)-3-Isopropylmalate + NAD+ <=> (2S)-2-Isopropyl-3-oxosuccinate + NADH + H+ (R04426, EC 1.1.1.85). Catalysed by 3-isopropylmalate dehydrogenase: SAI1T1_2015120. Then: 4-Methyl-2-oxopentanoate + CO2 <=> (2S)-2-Isopropyl-3-oxosuccinate (R01652). Non-enzymatic.

Reaction sequence 22 (genes listed for only part of it):
1) Acetyl-CoA <=> Malonyl-CoA. ATP + Acetyl-CoA + HCO3- <=> ADP + Orthophosphate + Malonyl-CoA (R00742, EC 6.4.1.2). Catalysed by acetyl-CoA carboxylase, biotin carboxylase subunit: accC (SAI1T1_2011080), accC_1 (SAI1T1_2011670); acetyl-CoA carboxylase carboxyl transferase subunit alpha: accA (SAI1T1_2012390); acetyl-CoA carboxylase carboxyl transferase subunit beta: accD (SAI1T1_2012400); acetyl-CoA carboxylase biotin carboxyl carrier protein: accB (SAI1T1_2011090).
2) Malonyl-CoA <=> Malonyl-[acyl-carrier protein]. Malonyl-CoA + Acyl-carrier protein <=> CoA + Malonyl-[acyl-carrier protein] (R01626, EC 2.3.1.39). Catalysed by [acyl-carrier-protein] S-malonyltransferase: fabD (SAI1T1_2008770).
3) From the substrate of step 1: Acetyl-CoA <=> Acetyl-[acyl-carrier protein]. Reaction R01624. No gene is listed for this step.
4) Acetyl-[acyl-carrier protein] + Malonyl-[acyl-carrier protein] <=> Acetoacetyl-[acp]. Acetyl-[acyl-carrier protein] + Malonyl-[acyl-carrier protein] <=> Acetoacetyl-[acp] + CO2 + Acyl-carrier protein (R04355, EC 2.3.1.179). Catalysed by 3-oxoacyl-[acyl-carrier-protein] synthase II: SAI1T1_2006900.
Alternative to steps 3-4: Acetyl-CoA + Malonyl-[acyl-carrier protein] <=> Acetoacetyl-[acp]. Acetyl-CoA + Malonyl-[acyl-carrier protein] <=> Acetoacetyl-[acp] + CoA + CO2 (R10707, EC 2.3.1.180). Catalysed by 3-oxoacyl-[acyl-carrier-protein] synthase III: fabH (SAI1T1_2006890).

Reaction sequence 23:
1) UDP-N-acetyl-alpha-D-glucosamine <=> UDP-2-acetamido-2,6-dideoxy-beta-L-arabino-hexos-4-ulose. UDP-N-acetyl-alpha-D-glucosamine <=> UDP-2-acetamido-2,6-dideoxy-beta-L-arabino-hexos-4-ulose + H2O (R09697, EC 4.2.1.115). Catalysed by UDP-N-acetylglucosamine 4,6-dehydratase: capE (SAI1T1_2001080).
2) UDP-2-acetamido-2,6-dideoxy-beta-L-arabino-hexos-4-ulose <=> UDP-2-acetamido-2,6-dideoxy-beta-L-lyxo-4-hexulose (R12553, EC 1.1.1.367). Catalysed by UDP-2-acetamido-2,6-beta-L-arabino-hexul-4-ose reductase: cap5F (SAI1T1_2001090).
3) UDP-2-acetamido-2,6-dideoxy-beta-L-lyxo-4-hexulose <=> UDP-2-acetamido-2,6-dideoxy-beta-L-talose. UDP-2-acetamido-2,6-dideoxy-beta-L-lyxo-4-hexulose + NADPH + H+ <=> UDP-2-acetamido-2,6-dideoxy-beta-L-talose + NADP+ (R12552, EC 1.1.1.367). Catalysed by UDP-2-acetamido-2,6-beta-L-arabino-hexul-4-ose reductase: cap5F.
4) UDP-2-acetamido-2,6-dideoxy-beta-L-talose <=> UDP-N-acetyl-beta-L-fucosamine (R10676, EC 5.1.3.28). Catalysed by UDP-N-acetyl-L-fucosamine synthase: capG (SAI1T1_2001100).

Reaction sequence 24:
1) L-Ornithine <=> L-Glutamate 5-semialdehyde. L-Ornithine + 2-Oxoglutarate <=> L-Glutamate 5-semialdehyde + L-Glutamate (R00667, EC 2.6.1.13). Catalysed by ornithine--oxo-acid transaminase: rocD1 (SAI1T1_2001350), rocD (SAI1T1_2006680).
2) L-Glutamate 5-semialdehyde <=> (S)-1-Pyrroline-5-carboxylate. L-Glutamate 5-semialdehyde <=> (S)-1-Pyrroline-5-carboxylate + H2O (R03314). Non-enzymatic.
3) (S)-1-Pyrroline-5-carboxylate <=> L-Proline. L-Proline + NAD+ <=> (S)-1-Pyrroline-5-carboxylate + NADH + H+ (R01248, EC 1.5.1.2). Catalysed by pyrroline-5-carboxylate reductase: SAI1T1_2010910. Alternatively: L-Proline + NADP+ <=> (S)-1-Pyrroline-5-carboxylate + NADPH + H+ (R01251, EC 1.5.1.2). Catalysed by pyrroline-5-carboxylate reductase: SAI1T1_2010910.
4) L-Proline <=> (S)-1-Pyrroline-5-carboxylate. L-Proline + Quinone <=> (S)-1-Pyrroline-5-carboxylate + Hydroquinone (R01253, EC 1.5.5.2). Catalysed by proline dehydrogenase: SAI1T1_2012970.

Reaction sequence 25:
1) 5-(2-Hydroxyethyl)-4-methylthiazole <=> 4-Methyl-5-(2-phosphooxyethyl)thiazole. ATP + 5-(2-Hydroxyethyl)-4-methylthiazole <=> ADP + 4-Methyl-5-(2-phosphooxyethyl)thiazole (R04448, EC 2.7.1.50). Catalysed by hydroxyethylthiazole kinase: thiM (SAI1T1_2015420).
2) New starting compound: 4-Amino-5-hydroxymethyl-2-methylpyrimidine <=> 4-Amino-2-methyl-5-(phosphooxymethyl)pyrimidine. ATP + 4-Amino-5-hydroxymethyl-2-methylpyrimidine <=> ADP + 4-Amino-2-methyl-5-(phosphooxymethyl)pyrimidine (R03471, EC 2.7.1.49). Catalysed by hydroxymethylpyrimidine/phosphomethylpyrimidine kinase: thiD (SAI1T1_2015430).
3) 4-Amino-2-methyl-5-(phosphooxymethyl)pyrimidine <=> 4-Amino-5-hydroxymethyl-2-methylpyrimidine diphosphate. ATP + 4-Amino-2-methyl-5-(phosphooxymethyl)pyrimidine <=> ADP + 4-Amino-5-hydroxymethyl-2-methylpyrimidine diphosphate (R04509, EC 2.7.4.7). Catalysed by hydroxymethylpyrimidine/phosphomethylpyrimidine kinase: thiD.
4) 4-Amino-5-hydroxymethyl-2-methylpyrimidine diphosphate + 4-Methyl-5-(2-phosphooxyethyl)thiazole <=> Thiamin monophosphate. 4-Amino-5-hydroxymethyl-2-methylpyrimidine diphosphate + 4-Methyl-5-(2-phosphooxyethyl)thiazole <=> Diphosphate + Thiamin monophosphate (R03223, EC 2.5.1.3). Catalysed by thiamine-phosphate pyrophosphorylase: thiE (SAI1T1_2015410).

Reaction sequence 26:
1) Dimethylallyl diphosphate + Isopentenyl diphosphate <=> Geranyl diphosphate. Dimethylallyl diphosphate + Isopentenyl diphosphate <=> Diphosphate + Geranyl diphosphate (R01658, EC 2.5.1.1). Catalysed by geranylgeranyl diphosphate synthase, type II: ispA (SAI1T1_2011060).
2) Geranyl diphosphate + Isopentenyl diphosphate <=> trans,trans-Farnesyl diphosphate. Geranyl diphosphate + Isopentenyl diphosphate <=> Diphosphate + trans,trans-Farnesyl diphosphate (R02003, EC 2.5.1.10). Catalysed by geranylgeranyl diphosphate synthase, type II: ispA.
3) trans,trans-Farnesyl diphosphate + Isopentenyl diphosphate <=> Geranylgeranyl diphosphate. trans,trans-Farnesyl diphosphate + Isopentenyl diphosphate <=> Diphosphate + Geranylgeranyl diphosphate (R02061, EC 2.5.1.29). Catalysed by geranylgeranyl diphosphate synthase, type II: ispA.

Reaction sequence 27:
1) alpha-D-Glucose <=> alpha-D-Glucose 6-phosphate. Reaction R01786 (glcK), as in step 1 of reaction sequence 3.
2) alpha-D-Glucose 6-phosphate <=> D-Glucose 1-phosphate. D-Glucose 1-phosphate <=> alpha-D-Glucose 6-phosphate (R00959, EC 5.4.2.2). Catalysed by phosphoglucomutase: SAI1T1_2018550.
3) D-Glucose 1-phosphate <=> UDP-glucose. UTP + D-Glucose 1-phosphate <=> Diphosphate + UDP-glucose (R00289, EC 2.7.7.9). Catalysed by UTP--glucose-1-phosphate uridylyltransferase: gtaB (SAI1T1_2018600).

Reaction sequence 28:
1) Choline <=> Betaine aldehyde. Choline + Acceptor <=> Betaine aldehyde + Reduced acceptor (R01025, EC 1.1.99.1). Catalysed by choline dehydrogenase: betA (SAI1T1_2019500).
2) Betaine aldehyde <=> Betaine. Betaine aldehyde + NAD+ + H2O <=> Betaine + NADH + 2 H+ (R02565, EC 1.2.1.8). Catalysed by betaine-aldehyde dehydrogenase: gbsA (SAI1T1_2019510). Alternatively: Betaine aldehyde + NADP+ + H2O <=> Betaine + NADPH + 2 H+ (R02566, EC 1.2.1.8). Catalysed by betaine-aldehyde dehydrogenase: gbsA.

Reaction sequence 29:
1) Pyruvate + Thiamin diphosphate => 2-(alpha-Hydroxyethyl)thiamine diphosphate. Pyruvate + Thiamin diphosphate <=> 2-(alpha-Hydroxyethyl)thiamine diphosphate + CO2 (R00014, EC 1.2.4.1, 2.2.1.6). Catalysed by pyruvate dehydrogenase E1 component subunit alpha: SAI1T1_2007760; pyruvate dehydrogenase E1 component subunit beta: pdhB (SAI1T1_2007770); acetolactate synthase I/II/III large subunit: ilvB (SAI1T1_2015090), SAI1T1_2016430.
2) 2-(alpha-Hydroxyethyl)thiamine diphosphate + Enzyme N6-(lipoyl)lysine <=> [Dihydrolipoyllysine-residue acetyltransferase] S-acetyldihydrolipoyllysine + Thiamin diphosphate (R03270, EC 1.2.4.1). Catalysed by pyruvate dehydrogenase E1 component subunit alpha: SAI1T1_2007760; pyruvate dehydrogenase E1 component subunit beta: pdhB.
3) [Dihydrolipoyllysine-residue acetyltransferase] S-acetyldihydrolipoyllysine => Acetyl-CoA + Enzyme N6-(dihydrolipoyl)lysine. Acetyl-CoA + Enzyme N6-(dihydrolipoyl)lysine <=> CoA + [Dihydrolipoyllysine-residue acetyltransferase] S-acetyldihydrolipoyllysine (R02569, EC 2.3.1.12). Catalysed by pyruvate dehydrogenase E2 component (dihydrolipoyllysine-residue acetyltransferase): pdhC (SAI1T1_2007780).
Alternative to steps 1-3: Pyruvate <=> Acetyl-CoA. Pyruvate + CoA + NAD+ <=> Acetyl-CoA + CO2 + NADH + H+ (R00209, EC 1.2.1.104). Catalysed by pyruvate dehydrogenase E1 component subunit alpha: SAI1T1_2007760; pyruvate dehydrogenase E1 component subunit beta: pdhB; dihydrolipoyl dehydrogenase: pdhD, SAI1T1_2011040; pyruvate dehydrogenase E2 component (dihydrolipoyllysine-residue acetyltransferase): pdhC. Alternatively: 2 Reduced ferredoxin + Acetyl-CoA + CO2 + 2 H+ <=> 2 Oxidized ferredoxin + Pyruvate + CoA (R01196, EC 1.2.7.11). Catalysed by 2-oxoglutarate/2-oxoacid ferredoxin oxidoreductase subunit alpha: SAI1T1_2009270; 2-oxoglutarate/2-oxoacid ferredoxin oxidoreductase subunit beta: SAI1T1_2009280.
4) Enzyme N6-(dihydrolipoyl)lysine <=> Enzyme N6-(lipoyl)lysine. Reaction R07618 (pdhD, SAI1T1_2011040), as in step 6 of reaction sequence 1.

Reaction sequence 30:
1) Carbamoyl phosphate + L-Ornithine <=> L-Citrulline. Carbamoyl phosphate + L-Ornithine <=> Orthophosphate + L-Citrulline (R01398, EC 2.1.3.3). Catalysed by ornithine carbamoyltransferase: arcB1 (SAI1T1_2008290), argF2 (SAI1T1_2019710).
2) L-Citrulline + L-Aspartate <=> N-(L-Arginino)succinate. ATP + L-Citrulline + L-Aspartate <=> AMP + Diphosphate + N-(L-Arginino)succinate (R01954, EC 6.3.4.5). Catalysed by argininosuccinate synthase: argG (SAI1T1_2006720).
3) N-(L-Arginino)succinate <=> L-Arginine + Fumarate. N-(L-Arginino)succinate <=> Fumarate + L-Arginine (R01086, EC 4.3.2.1). Catalysed by argininosuccinate lyase: argH (SAI1T1_2006710).

Reaction sequence 31:
1) L-Ornithine <=> D-Ornithine (R00672, EC 5.1.1.12). Catalysed by ornithine racemase: SAI1T1_2016200.
2) D-Ornithine + Citrate <=> N5-Citryl-D-ornithine. D-Ornithine + Citrate + ATP <=> N5-Citryl-D-ornithine + AMP + Diphosphate (R12353, EC 6.3.2.58). Catalysed by D-ornithine---citrate ligase: SAI1T1_2016230.
3) N5-Citryl-D-ornithine + Citrate <=> Staphyloferrin A. N5-Citryl-D-ornithine + Citrate + ATP <=> Staphyloferrin A + AMP + Diphosphate (R12354, EC 6.3.2.57). Catalysed by staphyloferrin A synthase: SAI1T1_2016210.

Reaction sequence 32:
1) Octanoyl-[acp] <=> [Glycine cleavage system H]-N6-octanoyl-L-lysine. Octanoyl-[acp] + Glycine cleavage system H <=> [Glycine cleavage system H]-N6-octanoyl-L-lysine + Acyl-carrier protein (R12428, EC 2.3.1.181). Catalysed by lipoyl(octanoyl) transferase: lipM (SAI1T1_2011130).
2) [Glycine cleavage system H]-N6-octanoyl-L-lysine <=> Dihydrolipoylprotein. [Glycine cleavage system H]-N6-octanoyl-L-lysine + [Fe-S] cluster scaffold protein carrying a [4Fe-4S]2+ cluster + 2 S-Adenosyl-L-methionine + 2 Reduced [2Fe-2S] ferredoxin + 8 H+ <=> Dihydrolipoylprotein + [Fe-S] cluster scaffold protein + 2 Hydrogen sulfide + 4 Fe2+ + 2 L-Methionine + 2 5'-Deoxyadenosine + 2 Oxidized [2Fe-2S] ferredoxin (R12424, EC 2.8.1.8). Catalysed by lipoyl synthase: lipA (SAI1T1_2006500).
3) Dihydrolipoylprotein <=> Enzyme N6-(dihydrolipoyl)lysine. Dihydrolipoylprotein + Lipoyl-carrier protein E2 <=> Glycine cleavage system H + Enzyme N6-(dihydrolipoyl)lysine (R12432, EC 2.3.1.204). Catalysed by lipoyl-[GcvH]:protein N-lipoyltransferase: lipL (SAI1T1_2004530).

Reaction sequence 33:
1) L-Histidine <=> D-Histidine (R12313, EC 5.1.1.24). Catalysed by histidine racemase: SAI1T1_2018400.
2) D-Histidine <=> (2S)-2-Amino-4-{[(1R)-1-carboxy-2-(1H-imidazol-4-yl)ethyl]amino}butanoate. S-Adenosyl-L-methionine + D-Histidine <=> (2S)-2-Amino-4-{[(1R)-1-carboxy-2-(1H-imidazol-4-yl)ethyl]amino}butanoate + 5'-Methylthioadenosine (R12341, EC 2.5.1.152). Catalysed by histidine 2-aminobutanoyltransferase: SAI1T1_2018390.
3) (2S)-2-Amino-4-{[(1R)-1-carboxy-2-(1H-imidazol-4-yl)ethyl]amino}butanoate <=> Staphylopine. Staphylopine + NADP+ + H2O <=> (2S)-2-Amino-4-{[(1R)-1-carboxy-2-(1H-imidazol-4-yl)ethyl]amino}butanoate + Pyruvate + NADPH + H+ (R12237, EC 1.5.1.52). Catalysed by staphylopine/pseudopaline/yersinopine dehydrogenase: SAI1T1_2018380.

Reaction sequence 34:
1) L-Serine <=> O-Acetyl-L-serine. L-Serine + Acetyl-CoA <=> O-Acetyl-L-serine + CoA (R00586, EC 2.3.1.30). Catalysed by serine O-acetyltransferase: cysE (SAI1T1_2004060).
2) O-Acetyl-L-serine + Hydrogen sulfide <=> L-Cysteine. O-Acetyl-L-serine + Hydrogen sulfide <=> L-Cysteine + Acetate (R00897, EC 2.5.1.47). Catalysed by cysteine synthase: cysK (SAI1T1_2003810).

Reaction sequence 35:
1) Acetyl-CoA <=> Acetyl phosphate. Acetyl-CoA + Orthophosphate <=> CoA + Acetyl phosphate (R00230, EC 2.3.1.8). Catalysed by phosphate acetyltransferase: pta (SAI1T1_2004520).
2) Acetyl phosphate <=> Acetate. ATP + Acetate <=> ADP + Acetyl phosphate (R00315, EC 2.7.2.1). Catalysed by acetate kinase: ackA (SAI1T1_2012490).

Reaction sequence 36:
1) UDP-N-acetyl-alpha-D-glucosamine <=> UDP-N-acetyl-D-mannosamine (R00420, EC 5.1.3.14). Catalysed by UDP-N-acetylglucosamine 2-epimerase (non-hydrolysing): capP (SAI1T1_2001190), mnaA (SAI1T1_2015540).
2) UDP-N-acetyl-D-mannosamine <=> UDP-N-acetyl-D-mannosaminouronate. UDP-N-acetyl-D-mannosamine + 2 NAD+ + H2O <=> UDP-N-acetyl-D-mannosaminouronate + 2 NADH + 2 H+ (R03317, EC 1.1.1.336). Catalysed by UDP-N-acetyl-D-mannosaminuronic acid dehydrogenase: capO (SAI1T1_2001180).

Reaction sequence 37:
1) Pyruvate <=> (S)-2-Acetolactate. (S)-2-Acetolactate + CO2 <=> 2 Pyruvate (R00226, EC 2.2.1.6). Catalysed by acetolactate synthase I/II/III large subunit: ilvB, SAI1T1_2016430.
2) (S)-2-Acetolactate <=> 3-Hydroxy-3-methyl-2-oxobutanoic acid (R05071, EC 1.1.1.86). Catalysed by ketol-acid reductoisomerase: ilvC (SAI1T1_2015100).
3) 3-Hydroxy-3-methyl-2-oxobutanoic acid => (R)-2,3-Dihydroxy-3-methylbutanoate. (R)-2,3-Dihydroxy-3-methylbutanoate + NADP+ <=> 3-Hydroxy-3-methyl-2-oxobutanoic acid + NADPH + H+ (R04440, EC 1.1.1.86). Catalysed by ketol-acid reductoisomerase: ilvC.
Alternative to steps 2-3: (S)-2-Acetolactate => (R)-2,3-Dihydroxy-3-methylbutanoate. (R)-2,3-Dihydroxy-3-methylbutanoate + NADP+ <=> (S)-2-Acetolactate + NADPH + H+ (R04439, EC 1.1.1.86). Catalysed by ketol-acid reductoisomerase: ilvC.
4) (R)-2,3-Dihydroxy-3-methylbutanoate <=> 3-Methyl-2-oxobutanoic acid. (R)-2,3-Dihydroxy-3-methylbutanoate <=> 3-Methyl-2-oxobutanoic acid + H2O (R04441, EC 4.2.1.9). Catalysed by dihydroxy-acid dehydratase: ilvD (SAI1T1_2015080).
5) 3-Methyl-2-oxobutanoic acid <=> L-Valine. L-Valine + 2-Oxoglutarate <=> 3-Methyl-2-oxobutanoic acid + L-Glutamate (R01214, EC 2.6.1.42). Catalysed by branched-chain amino acid aminotransferase: ilvE (SAI1T1_2004250).
6) New starting compound: 2-Oxobutanoate <=> (S)-2-Aceto-2-hydroxybutanoate. Pyruvate + 2-Oxobutanoate <=> (S)-2-Aceto-2-hydroxybutanoate + CO2 (R08648, EC 2.2.1.6). Catalysed by acetolactate synthase I/II/III large subunit: ilvB, SAI1T1_2016430.
7) (S)-2-Aceto-2-hydroxybutanoate <=> (R)-3-Hydroxy-3-methyl-2-oxopentanoate (R05069, EC 1.1.1.86). Catalysed by ketol-acid reductoisomerase: ilvC.
8) (R)-3-Hydroxy-3-methyl-2-oxopentanoate => (R)-2,3-Dihydroxy-3-methylpentanoate. (R)-2,3-Dihydroxy-3-methylpentanoate + NADP+ <=> (R)-3-Hydroxy-3-methyl-2-oxopentanoate + NADPH + H+ (R05068, EC 1.1.1.86). Catalysed by ketol-acid reductoisomerase: ilvC.
9) (R)-2,3-Dihydroxy-3-methylpentanoate <=> (S)-3-Methyl-2-oxopentanoic acid. (R)-2,3-Dihydroxy-3-methylpentanoate <=> (S)-3-Methyl-2-oxopentanoic acid + H2O (R05070, EC 4.2.1.9). Catalysed by dihydroxy-acid dehydratase: ilvD.
10) (S)-3-Methyl-2-oxopentanoic acid <=> L-Isoleucine. L-Isoleucine + 2-Oxoglutarate <=> (S)-3-Methyl-2-oxopentanoic acid + L-Glutamate (R02199, EC 2.6.1.42). Catalysed by branched-chain amino acid aminotransferase: ilvE.

Reaction sequence 38:
1) 5-Phospho-alpha-D-ribose 1-diphosphate + L-Glutamine <=> 5-Phosphoribosylamine. 5-Phosphoribosylamine + Diphosphate + L-Glutamate <=> L-Glutamine + 5-Phospho-alpha-D-ribose 1-diphosphate + H2O (R01072, EC 2.4.2.14). Catalysed by amidophosphoribosyltransferase: SAI1T1_2007580.
2) 5-Phosphoribosylamine <=> 5'-Phosphoribosylglycinamide. ATP + 5-Phosphoribosylamine + Glycine <=> ADP + Orthophosphate + 5'-Phosphoribosylglycinamide (R04144, EC 6.3.4.13). Catalysed by phosphoribosylamine---glycine ligase: SAI1T1_2007620.
3) 5'-Phosphoribosylglycinamide <=> 5'-Phosphoribosyl-N-formylglycinamide. 10-Formyltetrahydrofolate + 5'-Phosphoribosylglycinamide <=> Tetrahydrofolate + 5'-Phosphoribosyl-N-formylglycinamide (R04325, EC 2.1.2.2). Catalysed by phosphoribosylglycinamide formyltransferase 1: purN (SAI1T1_2007600).
4) 5'-Phosphoribosyl-N-formylglycinamide <=> 2-(Formamido)-N1-(5'-phosphoribosyl)acetamidine. ATP + 5'-Phosphoribosyl-N-formylglycinamide + L-Glutamine + H2O <=> ADP + Orthophosphate + 2-(Formamido)-N1-(5'-phosphoribosyl)acetamidine + L-Glutamate (R04463, EC 6.3.5.3). Catalysed by phosphoribosylformylglycinamidine synthase subunit PurQ / glutaminase: purQ (SAI1T1_2007560); phosphoribosylformylglycinamidine synthase subunit PurL: purL (SAI1T1_2007570).
5) 2-(Formamido)-N1-(5'-phosphoribosyl)acetamidine <=> Aminoimidazole ribotide. ATP + 2-(Formamido)-N1-(5'-phosphoribosyl)acetamidine <=> ADP + Orthophosphate + Aminoimidazole ribotide (R04208, EC 6.3.3.1). Catalysed by phosphoribosylformylglycinamidine cyclo-ligase: purM (SAI1T1_2007590).
6) Aminoimidazole ribotide <=> 5-Carboxyamino-1-(5-phospho-D-ribosyl)imidazole. ATP + Aminoimidazole ribotide + HCO3- <=> ADP + Orthophosphate + 5-Carboxyamino-1-(5-phospho-D-ribosyl)imidazole (R07404, EC 6.3.4.18). Catalysed by 5-(carboxyamino)imidazole ribonucleotide synthase: SAI1T1_2007540.
7) 5-Carboxyamino-1-(5-phospho-D-ribosyl)imidazole <=> 1-(5-Phospho-D-ribosyl)-5-amino-4-imidazolecarboxylate (R07405, EC 5.4.99.18). Catalysed by 5-(carboxyamino)imidazole ribonucleotide mutase: SAI1T1_2007530.
8) 1-(5-Phospho-D-ribosyl)-5-amino-4-imidazolecarboxylate <=> 1-(5'-Phosphoribosyl)-5-amino-4-(N-succinocarboxamide)-imidazole. ATP + 1-(5-Phospho-D-ribosyl)-5-amino-4-imidazolecarboxylate + L-Aspartate <=> ADP + Orthophosphate + 1-(5'-Phosphoribosyl)-5-amino-4-(N-succinocarboxamide)-imidazole (R04591, EC 6.3.2.6). Catalysed by phosphoribosylaminoimidazole-succinocarboxamide synthase: purC (SAI1T1_2007550).
9) 1-(5'-Phosphoribosyl)-5-amino-4-(N-succinocarboxamide)-imidazole <=> 1-(5'-Phosphoribosyl)-5-amino-4-imidazolecarboxamide. 1-(5'-Phosphoribosyl)-5-amino-4-(N-succinocarboxamide)-imidazole <=> Fumarate + 1-(5'-Phosphoribosyl)-5-amino-4-imidazolecarboxamide (R04559, EC 4.3.2.2). Catalysed by adenylosuccinate lyase: purB.
10) 1-(5'-Phosphoribosyl)-5-amino-4-imidazolecarboxamide <=> 1-(5'-Phosphoribosyl)-5-formamido-4-imidazolecarboxamide. 10-Formyltetrahydrofolate + 1-(5'-Phosphoribosyl)-5-amino-4-imidazolecarboxamide <=> Tetrahydrofolate + 1-(5'-Phosphoribosyl)-5-formamido-4-imidazolecarboxamide (R04560, EC 2.1.2.3). Catalysed by phosphoribosylaminoimidazolecarboxamide formyltransferase / IMP cyclohydrolase: purH (SAI1T1_2007610).
11) 1-(5'-Phosphoribosyl)-5-formamido-4-imidazolecarboxamide <=> IMP. IMP + H2O <=> 1-(5'-Phosphoribosyl)-5-formamido-4-imidazolecarboxamide (R01127, EC 3.5.4.10). Catalysed by phosphoribosylaminoimidazolecarboxamide formyltransferase / IMP cyclohydrolase: purH.

Reaction sequence 39 (genes listed for only part of it):
1) GTP <=> Formamidopyrimidine nucleoside triphosphate. GTP + H2O <=> Formamidopyrimidine nucleoside triphosphate (R00428, EC 3.5.4.16). Catalysed by GTP cyclohydrolase IB: folE2 (SAI1T1_2004370).
2) Formamidopyrimidine nucleoside triphosphate <=> 2,5-Diaminopyrimidine nucleoside triphosphate. Formamidopyrimidine nucleoside triphosphate + H2O <=> 2,5-Diaminopyrimidine nucleoside triphosphate + Formate (R05046, EC 3.5.4.16). Catalysed by GTP cyclohydrolase IB: folE2.
3) 2,5-Diaminopyrimidine nucleoside triphosphate <=> 2,5-Diamino-6-(5'-triphosphoryl-3',4'-trihydroxy-2'-oxopentyl)-amino-4-oxopyrimidine (R05048, EC 3.5.4.16). Catalysed by GTP cyclohydrolase IB: folE2.
4) 2,5-Diamino-6-(5'-triphosphoryl-3',4'-trihydroxy-2'-oxopentyl)-amino-4-oxopyrimidine <=> 7,8-Dihydroneopterin 3'-triphosphate. 7,8-Dihydroneopterin 3'-triphosphate + H2O <=> 2,5-Diamino-6-(5'-triphosphoryl-3',4'-trihydroxy-2'-oxopentyl)-amino-4-oxopyrimidine (R04639, EC 3.5.4.16). Catalysed by GTP cyclohydrolase IB: folE2.
5) 7,8-Dihydroneopterin 3'-triphosphate <=> Dihydroneopterin phosphate. Reaction R04638. No gene is listed for this step.
6) Dihydroneopterin phosphate <=> 7,8-Dihydroneopterin. Reaction R04621. No gene is listed for this step.
Alternative to steps 5-6: 7,8-Dihydroneopterin 3'-triphosphate <=> 7,8-Dihydroneopterin. 7,8-Dihydroneopterin 3'-triphosphate + 3 H2O <=> 7,8-Dihydroneopterin + 3 Orthophosphate (R04620, EC 3.1.3.1). Catalysed by alkaline phosphatase: phoB (SAI1T1_2019640).
7) 7,8-Dihydroneopterin <=> 6-(Hydroxymethyl)-7,8-dihydropterin. Reaction R03504. No gene is listed for this step.
8) 6-(Hydroxymethyl)-7,8-dihydropterin <=> 6-Hydroxymethyl-7,8-dihydropterin diphosphate. Reaction R03503. No gene is listed for this step.
9) From the product of step 7: 6-(Hydroxymethyl)-7,8-dihydropterin <=> Dihydropteroate. 6-(Hydroxymethyl)-7,8-dihydropterin + 4-Aminobenzoate <=> Dihydropteroate + H2O (R03066, EC 2.5.1.15). Catalysed by dihydropteroate synthase: SAI1T1_2003820.
10) From the product of step 8: 6-Hydroxymethyl-7,8-dihydropterin diphosphate <=> Dihydropteroate. 6-Hydroxymethyl-7,8-dihydropterin diphosphate + 4-Aminobenzoate <=> Diphosphate + Dihydropteroate (R03067, EC 2.5.1.15). Catalysed by dihydropteroate synthase: SAI1T1_2003820.
11) Dihydropteroate <=> Dihydrofolate. ATP + Dihydropteroate + L-Glutamate <=> ADP + Orthophosphate + Dihydrofolate (R02237, EC 6.3.2.12, 6.3.2.17). Catalysed by dihydrofolate synthase / folylpolyglutamate synthase: folC (SAI1T1_2012050).
12) Dihydrofolate <=> Tetrahydrofolate. Tetrahydrofolate + NAD+ <=> Dihydrofolate + NADH + H+ (R00936, EC 1.5.1.3). Catalysed by dihydrofolate reductase: SAI1T1_2010310. Alternatively: Tetrahydrofolate + NADP+ <=> Dihydrofolate + NADPH + H+ (R00939, EC 1.5.1.3). Catalysed by dihydrofolate reductase: SAI1T1_2010310.

Reaction sequence 40 (genes listed for only part of it):
1) 5-Phospho-alpha-D-ribose 1-diphosphate <=> 1-(5-Phospho-D-ribosyl)-ATP. 1-(5-Phospho-D-ribosyl)-ATP + Diphosphate <=> ATP + 5-Phospho-alpha-D-ribose 1-diphosphate (R01071, EC 2.4.2.17). Catalysed by ATP phosphoribosyltransferase: hisG (SAI1T1_2020110).
2) 1-(5-Phospho-D-ribosyl)-ATP <=> Phosphoribosyl-AMP. 1-(5-Phospho-D-ribosyl)-ATP + H2O <=> Phosphoribosyl-AMP + Diphosphate (R04035, EC 3.6.1.31). Catalysed by phosphoribosyl-AMP cyclohydrolase / phosphoribosyl-ATP pyrophosphohydrolase: SAI1T1_2020040.
3) Phosphoribosyl-AMP <=> 5-(5-Phospho-D-ribosylaminoformimino)-1-(5-phosphoribosyl)-imidazole-4-carboxamide. Phosphoribosyl-AMP + H2O <=> 5-(5-Phospho-D-ribosylaminoformimino)-1-(5-phosphoribosyl)-imidazole-4-carboxamide (R04037, EC 3.5.4.19). Catalysed by phosphoribosyl-AMP cyclohydrolase / phosphoribosyl-ATP pyrophosphohydrolase: SAI1T1_2020040.
4) 5-(5-Phospho-D-ribosylaminoformimino)-1-(5-phosphoribosyl)-imidazole-4-carboxamide <=> N-(5'-Phospho-D-1'-ribulosylformimino)-5-amino-1-(5''-phospho-D-ribosyl)-4-imidazolecarboxamide (R04640, EC 5.3.1.16). Catalysed by phosphoribosylformimino-5-aminoimidazole carboxamide ribotide isomerase: hisA (SAI1T1_2020060).
5) N-(5'-Phospho-D-1'-ribulosylformimino)-5-amino-1-(5''-phospho-D-ribosyl)-4-imidazolecarboxamide <=> D-erythro-1-(Imidazol-4-yl)glycerol 3-phosphate. N-(5'-Phospho-D-1'-ribulosylformimino)-5-amino-1-(5''-phospho-D-ribosyl)-4-imidazolecarboxamide + L-Glutamine <=> D-erythro-1-(Imidazol-4-yl)glycerol 3-phosphate + 1-(5'-Phosphoribosyl)-5-amino-4-imidazolecarboxamide + L-Glutamate (R04558, EC 4.3.2.10). Catalysed by imidazole glycerol-phosphate synthase subunit HisF: hisF (SAI1T1_2020050); imidazole glycerol-phosphate synthase subunit HisH: hisH (SAI1T1_2020070).
6) D-erythro-1-(Imidazol-4-yl)glycerol 3-phosphate <=> 3-(Imidazol-4-yl)-2-oxopropyl phosphate. D-erythro-1-(Imidazol-4-yl)glycerol 3-phosphate <=> 3-(Imidazol-4-yl)-2-oxopropyl phosphate + H2O (R03457, EC 4.2.1.19). Catalysed by imidazoleglycerol-phosphate dehydratase: hisB (SAI1T1_2020080).
7) 3-(Imidazol-4-yl)-2-oxopropyl phosphate <=> L-Histidinol phosphate. L-Histidinol phosphate + 2-Oxoglutarate <=> 3-(Imidazol-4-yl)-2-oxopropyl phosphate + L-Glutamate (R03243, EC 2.6.1.9). Catalysed by histidinol-phosphate aminotransferase: hisC2 (SAI1T1_2005610), SAI1T1_2020090.
8) L-Histidinol phosphate <=> L-Histidinol. Reaction R03013. No gene is listed for this step.
9) L-Histidinol <=> L-Histidinal. L-Histidinol + NAD+ <=> L-Histidinal + NADH + H+ (R03012, EC 1.1.1.23). Catalysed by histidinol dehydrogenase: hisD (SAI1T1_2020100).
10) L-Histidinal <=> L-Histidine. L-Histidinal + H2O + NAD+ <=> L-Histidine + NADH + H+ (R01163, EC 1.1.1.23). Catalysed by histidinol dehydrogenase: hisD.

Reaction sequence 41 (genes listed for only part of it):
1) L-Glutamate <=> L-Glutamyl-tRNA(Glu). tRNA(Glu) + L-Glutamate + ATP <=> L-Glutamyl-tRNA(Glu) + Diphosphate + AMP (R05578, EC 6.1.1.24). Catalysed by nondiscriminating glutamyl-tRNA synthetase: gltX (SAI1T1_2004050).
2) L-Glutamyl-tRNA(Glu) <=> (S)-4-Amino-5-oxopentanoate. Reaction R04109 (hemA), as in step 1 of reaction sequence 6.
3) (S)-4-Amino-5-oxopentanoate <=> 5-Aminolevulinate. Reaction R02272 (hemL), as in step 2 of reaction sequence 6.
4) 5-Aminolevulinate <=> Porphobilinogen. Reaction R00036 (hemB), as in step 3 of reaction sequence 6.
5) Porphobilinogen <=> Hydroxymethylbilane. Reaction R00084 (hemC), as in step 4 of reaction sequence 6.
6) Hydroxymethylbilane <=> Uroporphyrinogen III. Reaction R03165 (hemD), as in step 5 of reaction sequence 6.
7) Uroporphyrinogen III <=> Coproporphyrinogen III. Reaction R03197 (hemE), as in step 6 of reaction sequence 6.
8) Coproporphyrinogen III <=> Protoporphyrinogen IX. Reaction R03220 or R06895. No gene is listed for this step.
9) Protoporphyrinogen IX <=> Protoporphyrin. Protoporphyrinogen IX + 3 Oxygen <=> Protoporphyrin + 3 Hydrogen peroxide (R03222, EC 1.3.3.4). Catalysed by protoporphyrinogen/coproporphyrinogen III oxidase: hemY.
10) Protoporphyrin <=> Heme. Protoporphyrin + Fe2+ <=> Heme + 2 H+ (R00310, EC 4.98.1.1). Catalysed by protoporphyrin/coproporphyrin ferrochelatase: hemH.

Reaction sequence 42:
1) GTP <=> 2,5-Diamino-6-(5-phospho-D-ribosylamino)pyrimidin-4(3H)-one. GTP + 4 H2O <=> Formate + 2,5-Diamino-6-(5-phospho-D-ribosylamino)pyrimidin-4(3H)-one + 2 Orthophosphate (R00425, EC 3.5.4.25). Catalysed by 3,4-dihydroxy 2-butanone 4-phosphate synthase / GTP cyclohydrolase II: SAI1T1_2012980.
2) 2,5-Diamino-6-(5-phospho-D-ribosylamino)pyrimidin-4(3H)-one <=> 5-Amino-6-(5'-phosphoribosylamino)uracil. 2,5-Diamino-6-(5-phospho-D-ribosylamino)pyrimidin-4(3H)-one + H2O <=> 5-Amino-6-(5'-phosphoribosylamino)uracil + Ammonia (R03459, EC 3.5.4.26). Catalysed by diaminohydroxyphosphoribosylaminopyrimidine deaminase / 5-amino-6-(5-phosphoribosylamino)uracil reductase: ribD (SAI1T1_2013000).
3) 5-Amino-6-(5'-phosphoribosylamino)uracil <=> 5-Amino-6-(5'-phospho-D-ribitylamino)uracil. 5-Amino-6-(5'-phospho-D-ribitylamino)uracil + NADP+ <=> 5-Amino-6-(5'-phosphoribosylamino)uracil + NADPH + H+ (R03458, EC 1.1.1.193). Catalysed by diaminohydroxyphosphoribosylaminopyrimidine deaminase / 5-amino-6-(5-phosphoribosylamino)uracil reductase: ribD.

The pathway described above: Metabolic pathways - Staphylococcus aureus subsp. aureus ST228/10388 (MRSA)
KEGG pathway saut01100
